Vitamin B6 metabolism in Helicobacter pylori (strain PeCan4)
Subsystem of Path2Models BMID000000140440, a genome-scale metabolic model of Helicobacter pylori (strain PeCan4). It holds 8 reactions and 7 genes.
The model assigns no subsystems; reactions are grouped by the KEGG pathway of their KEGG reaction, so a group may be only a fragment of its pathway. Arrows are two-way because the pipeline did not curate directions.

1. pyridoxine 5'-phosphate synthase, EC 2.6.99.2
   H(+) + 2 H2O + pyridoxine 5'-phosphate(2-) + phosphate <-> 3-ammonio-2-oxopropyl phosphate(1-) + 1-deoxy-D-xylulose 5-phosphate(2-)  (intracellular)
   Genes: HPPC_08080 or MetaCyc_GH9T_1591_MONOMER

2. R07406, EC 1.1.1.262
   2 H(+) + (2S)-2-amino-3-oxo-4-(phosphonatooxy)butanoate <-> 3-ammonio-2-oxopropyl phosphate(1-) + CO(2)  (intracellular)

3. Pyridoxine 5-phosphate:oxygen oxidoreductase, EC 1.4.3.5
   dioxygen + pyridoxine 5'-phosphate(2-) <-> pyridoxal 5'-phosphate + hydrogen peroxide  (intracellular)

4. O-Phospho-4-hydroxy-L-threonine phospho-lyase (adding water), EC 4.2.3.1
   H2O + 4-(phosphonooxy)-L-threonine <-> 4-hydroxy-L-threonine + phosphate  (intracellular)
   Genes: HPPC_00500

5. NAD-dependent threonine 4-phosphate dehydrogenase, EC 1.1.1.262
   2 H(+) + NADH(2-) + (2S)-2-amino-3-oxo-4-(phosphonatooxy)butanoate <-> 4-(phosphonooxy)-L-threonine + NAD(+)  (intracellular)
   Genes: HPPC_08085 or MetaCyc_GH9T_1592_MONOMER

6. 4-phospho-D-erythronate:NAD+ 2-oxidoreductase, EC 1.1.1.290
   H(+) + NADH(2-) + (R)-3-hydroxy-2-oxo-4-(phosphonatoooxy)butanoate <-> 4-O-phosphonato-D-erythronate(3-) + NAD(+)  (intracellular)
   Genes: MetaCyc_GH9T_998_MONOMER

7. D-erythrose 4-phosphate:NAD+ oxidoreductase, EC 1.2.1.72
   H2O + D-erythrose 4-phosphate(2-) + NAD(+) <-> 2 H(+) + NADH(2-) + 4-O-phosphonato-D-erythronate(3-)  (intracellular)
   Genes: MetaCyc_GH9T_901_MONOMER

8. O-Phospho-4-hydroxy-L-threonine:2-oxoglutarate aminotransferase, EC 2.6.1.52
   2-oxoglutarate + 4-(phosphonooxy)-L-threonine <-> (R)-3-hydroxy-2-oxo-4-(phosphonatoooxy)butanoate + L-glutamate  (intracellular)